One subsystem of AGORA2 Yersinia enterocolitica subsp enterocolitica WA 314, a genome-scale metabolic model of Yersinia enterocolitica subsp enterocolitica WA 314, version 2.01: 348 reactions (part 1 of 2).

1. 2-Demethylmenaquinone 8 diffusion extracellular to periplasm
   2-Demethylmenaquinone 8 [extracellular space] <-> 2-Demethylmenaquinone 8 [periplasm]

2. 2-Demethylmenaquinone 8 uptake via ABC transporter, periplasmatic
   2-Demethylmenaquinone 8 [periplasm] + ATP [cytosol] + H2O [cytosol] -> 2-Demethylmenaquinone 8 [cytosol] + ADP [cytosol] + H+ [cytosol] + phosphate [cytosol]

3. L-dopa diffusion extracellular to periplasm
   L-dopa [extracellular space] <-> L-dopa [periplasm]

4. L-Dopa/Dopamine antiport, periplasmatic
   L-dopa [periplasm] + Dopamine [cytosol] <-> L-dopa [cytosol] + Dopamine [periplasm]

5. Dopamine diffusion extracellular to periplasm
   Dopamine [extracellular space] <-> Dopamine [periplasm]

6. 4-Aminobutanoate diffusion extracellular to periplasm
   4-Aminobutanoate [extracellular space] <-> 4-Aminobutanoate [periplasm]

7. 4-aminobutyrate/glutamate antiport, periplasmatic
   4-Aminobutanoate [cytosol] + L-glutamate [periplasm] <-> 4-Aminobutanoate [periplasm] + L-glutamate [cytosol]

8. L-glutamate transport via proton symport, reversible, periplasmatic
   L-glutamate [periplasm] + H+ [periplasm] <-> L-glutamate [cytosol] + H+ [cytosol]

9. 5-Fluorouracil diffusion extracellular to periplasm
   5-Fluorouracil [extracellular space] <-> 5-Fluorouracil [periplasm]

10. 5-Fluorouracil transport via Faciliated Diffusion, periplasmatic
   5-Fluorouracil [periplasm] <-> 5-Fluorouracil [cytosol]

11. acetaldehyde diffusion extracellular to periplasm
   Acetaldehyde [extracellular space] <-> Acetaldehyde [periplasm]

12. Acetaldehyde Reversible Transport, periplasmatic
   Acetaldehyde [periplasm] <-> Acetaldehyde [cytosol]

13. N-acetyl-D-glucosamine diffusion extracellular to periplasm
   N-acetyl-D-glucosamine [extracellular space] <-> N-acetyl-D-glucosamine [periplasm]

14. N-Acetyl-D-glucosamine transport via PEP:Pyr PTS, periplasmatic
   N-acetyl-D-glucosamine [periplasm] + Phosphoenolpyruvate [cytosol] -> N-acetyl-D-glucosamine 6-phosphate(2-) [cytosol] + Pyruvate [cytosol]

15. N-acetylneuraminate diffusion extracellular to periplasm
   N-acetylneuraminate [extracellular space] <-> N-acetylneuraminate [periplasm]

16. N-acetylneuraminic acid uptake via ABC transporter, periplasmatic
   N-acetylneuraminate [periplasm] + ATP [cytosol] + H2O [cytosol] -> N-acetylneuraminate [cytosol] + ADP [cytosol] + H+ [cytosol] + phosphate [cytosol]

17. acetate diffusion extracellular to periplasm
   Acetate [extracellular space] <-> Acetate [periplasm]

18. acetate transporter, periplasmatic
   Acetate [periplasm] <-> Acetate [cytosol]

19. Adenosylcobalamin diffusion extracellular to periplasm
   Adenosylcobalamin [extracellular space] <-> Adenosylcobalamin [periplasm]

20. Adenosylcobalamin transport via ABC system, periplasmatic
   Adenosylcobalamin [periplasm] + ATP [cytosol] + H2O [cytosol] -> Adenosylcobalamin [cytosol] + ADP [cytosol] + H+ [cytosol] + phosphate [cytosol]

21. L-alanyl-L-aspartate diffusion extracellular to periplasm
   L-alanyl-L-aspartate [extracellular space] <-> L-alanyl-L-aspartate [periplasm]

22. L-alanyl-L-aspartate transport via ABC system, periplasmatic
   L-alanyl-L-aspartate [periplasm] + ATP [cytosol] + H2O [cytosol] -> ADP [cytosol] + L-alanyl-L-aspartate [cytosol] + H+ [cytosol] + phosphate [cytosol]

23. L-alanyl-L-glutamine diffusion extracellular to periplasm
   L-alanyl-L-glutamine [extracellular space] <-> L-alanyl-L-glutamine [periplasm]

24. L-alanyl-L-glutamine transport via ABC system, periplasmatic
   L-alanyl-L-glutamine [periplasm] + ATP [cytosol] + H2O [cytosol] -> ADP [cytosol] + L-alanyl-L-glutamine [cytosol] + H+ [cytosol] + phosphate [cytosol]

25. L-alanyl-L-glutamate diffusion extracellular to periplasm
   L-alanyl-L-glutamate [extracellular space] <-> L-alanyl-L-glutamate [periplasm]

26. L-alanyl-L-glutamate transport via ABC system, periplasmatic
   L-alanyl-L-glutamate [periplasm] + ATP [cytosol] + H2O [cytosol] -> ADP [cytosol] + L-alanyl-L-glutamate [cytosol] + H+ [cytosol] + phosphate [cytosol]

27. L-alanylglycine diffusion extracellular to periplasm
   L-alanylglycine [extracellular space] <-> L-alanylglycine [periplasm]

28. L-alanylglycine transport via ABC system, periplasmatic
   L-alanylglycine [periplasm] + ATP [cytosol] + H2O [cytosol] -> ADP [cytosol] + L-alanylglycine [cytosol] + H+ [cytosol] + phosphate [cytosol]

29. L-alanyl-L-histidine diffusion extracellular to periplasm
   L-alanyl-L-histidine [extracellular space] <-> L-alanyl-L-histidine [periplasm]

30. L-alanyl-L-histidine transport via ABC system, periplasmatic
   L-alanyl-L-histidine [periplasm] + ATP [cytosol] + H2O [cytosol] -> ADP [cytosol] + L-alanyl-L-histidine [cytosol] + H+ [cytosol] + phosphate [cytosol]

31. L-alanyl-L-leucine diffusion extracellular to periplasm
   L-alanyl-L-leucine [extracellular space] <-> L-alanyl-L-leucine [periplasm]

32. L-alanyl-L-leucine transport via ABC system, periplasmatic
   L-alanyl-L-leucine [periplasm] + ATP [cytosol] + H2O [cytosol] -> ADP [cytosol] + L-alanyl-L-leucine [cytosol] + H+ [cytosol] + phosphate [cytosol]

33. L-alanyl-L-threonine diffusion extracellular to periplasm
   L-alanyl-L-threonine [extracellular space] <-> L-alanyl-L-threonine [periplasm]

34. L-alanyl-L-threonine transport via ABC system, periplasmatic
   L-alanyl-L-threonine [periplasm] + ATP [cytosol] + H2O [cytosol] -> ADP [cytosol] + L-alanyl-L-threonine [cytosol] + H+ [cytosol] + phosphate [cytosol]

35. D-alanine diffusion extracellular to periplasm
   D-alanine [extracellular space] <-> D-alanine [periplasm]

36. D-Alanine Transport via Proton Symport, periplasmatic
   D-alanine [periplasm] + H+ [periplasm] <-> D-alanine [cytosol] + H+ [cytosol]

37. L-alanine diffusion extracellular to periplasm
   L-alanine [extracellular space] <-> L-alanine [periplasm]

38. Transport of Alanine via Pat4, periplasmatic
   L-alanine [periplasm] <-> L-alanine [cytosol]

39. L-arabinose diffusion extracellular to periplasm
   L-arabinose [extracellular space] <-> L-arabinose [periplasm]

40. L-arabinose transport via ABC system, periplasmatic, EC 3.6.3.17
   L-arabinose [periplasm] + ATP [cytosol] + H2O [cytosol] -> ADP [cytosol] + L-arabinose [cytosol] + H+ [cytosol] + phosphate [cytosol]

41. L-arabinose transport via proton symport, periplasmatic
   L-arabinose [periplasm] + H+ [periplasm] <-> L-arabinose [cytosol] + H+ [cytosol]

42. Arbutin diffusion extracellular to periplasm
   Arbutin [extracellular space] <-> Arbutin [periplasm]

43. arbutin transport via PEP:Pyr PTS, periplasmatic
   Arbutin [periplasm] + Phosphoenolpyruvate [cytosol] -> Arbutin 6-phosphate [cytosol] + Pyruvate [cytosol]

44. L-arginine diffusion extracellular to periplasm
   L-arginine [extracellular space] <-> L-arginine [periplasm]

45. Y+Lat2 Utilized Transport, periplasmatic
   L-arginine [periplasm] + Ornithine [cytosol] <-> L-arginine [cytosol] + Ornithine [periplasm]

46. ornithine transport via ABC system, periplasmatic, EC 3.6.3.21
   ATP [cytosol] + H2O [cytosol] + Ornithine [periplasm] -> ADP [cytosol] + H+ [cytosol] + Ornithine [cytosol] + phosphate [cytosol]

47. putrescine/ornithine antiporter, periplasmatic
   Ornithine [cytosol] + Putrescine [periplasm] <-> Ornithine [periplasm] + Putrescine [cytosol]

48. Ornithine diffusion extracellular to periplasm
   Ornithine [extracellular space] <-> Ornithine [periplasm]

49. arsenite diffusion extracellular to periplasm
   arsenite [extracellular space] <-> arsenite [periplasm]

50. arsenite transport via diffusion, periplasmatic
   arsenite [periplasm] <-> arsenite [cytosol]

51. arsenate diffusion extracellular to periplasm
   arsenate [extracellular space] <-> arsenate [periplasm]

52. Arsenate transport via permease, periplasmatic
   arsenate [periplasm] <-> arsenate [cytosol]

53. L-aspartate diffusion extracellular to periplasm
   L-aspartate [extracellular space] <-> L-aspartate [periplasm]

54. L-aspartate transport via ABC system, periplasmatic, EC 3.6.3.21
   L-aspartate [periplasm] + ATP [cytosol] + H2O [cytosol] -> ADP [cytosol] + L-aspartate [cytosol] + H+ [cytosol] + phosphate [cytosol]

55. Aspartate transport via proton symport (2 H) irreversible, periplasmatic
   L-aspartate [periplasm] + 2 H+ [periplasm] -> L-aspartate [cytosol] + 2 H+ [cytosol]

56. L-asparate transport via proton symport (3 H), periplasmatic
   L-aspartate [periplasm] + 3 H+ [periplasm] -> L-aspartate [cytosol] + 3 H+ [cytosol]

57. Benzamide transport via proton symport, periplasm
   Benzamide [periplasm] + H+ [periplasm] <-> Benzamide [cytosol] + H+ [cytosol]

58. beta-glucuronidase reaction product export Benzoate, periplasmatic
   benzoate [cytosol] -> benzoate [periplasm]

59. benzoate diffusion extracellular to periplasm
   benzoate [extracellular space] <-> benzoate [periplasm]

60. chenodeoxycholate diffusion extracellular to periplasm
   chenodeoxycholate [extracellular space] <-> chenodeoxycholate [periplasm]

61. calcium(2+) diffusion extracellular to periplasm, EC 3.6.3.8
   calcium(2+) [extracellular space] <-> calcium(2+) [periplasm]

62. Calcium transport via proton antiport, irreversible, periplasmatic
   calcium(2+) [periplasm] + H+ [cytosol] -> calcium(2+) [cytosol] + H+ [periplasm]

63. Cob(I)alamin diffusion extracellular to periplasm
   Cob(I)alamin [extracellular space] <-> Cob(I)alamin [periplasm]

64. Cob(1)alamin transport via ABC system, periplasmatic, EC 3.6.3.33
   ATP [cytosol] + Cob(I)alamin [periplasm] + H2O [cytosol] -> ADP [cytosol] + Cob(I)alamin [cytosol] + H+ [cytosol] + phosphate [cytosol]

65. Cob(II)alamin diffusion extracellular to periplasm
   Cob(II)alamin [extracellular space] <-> Cob(II)alamin [periplasm]

66. Cob(II)alamin transport via ABC system, periplasmatic
   ATP [cytosol] + Cob(II)alamin [periplasm] + H2O [cytosol] -> ADP [cytosol] + Cob(II)alamin [cytosol] + H+ [cytosol] + phosphate [cytosol]

67. cadmium transport out via ABC system, periplasmatic
   ATP [cytosol] + Cadmium [cytosol] + H2O [cytosol] -> ADP [cytosol] + Cadmium [periplasm] + H+ [cytosol] + phosphate [cytosol]

68. cadmium transport out via antiport, reversible, periplasmatic
   Cadmium [cytosol] + H+ [periplasm] + potassium [periplasm] <-> Cadmium [periplasm] + H+ [cytosol] + potassium [cytosol]

69. Cadmium diffusion extracellular to periplasm
   Cadmium [extracellular space] <-> Cadmium [periplasm]

70. potassium transport via uniport reversible (facilitated diffusion), periplasmatic
   potassium [periplasm] <-> potassium [cytosol]

71. potassium proton antiporter irreversible, periplasmatic
   H+ [periplasm] + potassium [cytosol] -> H+ [cytosol] + potassium [periplasm]

72. potassium diffusion extracellular to periplasm
   potassium [extracellular space] <-> potassium [periplasm]

73. ZN2t4, periplasmatic
   H+ [periplasm] + potassium [periplasm] + Zinc [cytosol] <-> H+ [cytosol] + potassium [cytosol] + Zinc [periplasm]

74. Zinc diffusion extracellular to periplasm
   Zinc [extracellular space] <-> Zinc [periplasm]

75. zinc transport via ABC system, periplasmatic, EC 3.6.3.5
   ATP [cytosol] + H2O [cytosol] + Zinc [periplasm] -> ADP [cytosol] + H+ [cytosol] + phosphate [cytosol] + Zinc [cytosol]

76. cellobiose diffusion extracellular to periplasm
   cellobiose [extracellular space] <-> cellobiose [periplasm]

77. cellobiose transport via PEPPyr PTS, periplasmatic
   cellobiose [periplasm] + Phosphoenolpyruvate [cytosol] -> 6-Phospho-beta-D-glucosyl-(1,4)-D-glucose [cytosol] + Pyruvate [cytosol]

78. L-cysteinylglycine diffusion extracellular to periplasm
   L-cysteinylglycine [extracellular space] <-> L-cysteinylglycine [periplasm]

79. L-cysteinylglycine transport via ABC system, periplasmatic
   ATP [cytosol] + L-cysteinylglycine [periplasm] + H2O [cytosol] -> ADP [cytosol] + L-cysteinylglycine [cytosol] + H+ [cytosol] + phosphate [cytosol]

80. Cholate diffusion extracellular to periplasm
   Cholate [extracellular space] <-> Cholate [periplasm]

81. Citrate diffusion extracellular to periplasm
   Citrate [extracellular space] <-> Citrate [periplasm]

82. Citrate transport via succinate antiport, periplasmatic
   Citrate [periplasm] + Succinate [cytosol] <-> Citrate [cytosol] + Succinate [periplasm]

83. succinate transport via proton symport (2 H), periplasmatic
   2 H+ [periplasm] + Succinate [periplasm] -> 2 H+ [cytosol] + Succinate [cytosol]

84. Succinate transport via diffusion, periplasmatic
   Succinate [cytosol] <-> Succinate [periplasm]

85. Succintate transport via proton symport (3 H), periplasmatic
   3 H+ [periplasm] + Succinate [periplasm] -> 3 H+ [cytosol] + Succinate [cytosol]

86. Succinate diffusion extracellular to periplasm
   Succinate [extracellular space] <-> Succinate [periplasm]

87. iron (III) dicitrate transport via ABC system, periplasmatic
   ATP [cytosol] + 2 Citrate [periplasm] + Fe3+ [periplasm] + H2O [cytosol] -> ADP [cytosol] + 2 Citrate [cytosol] + Fe3+ [cytosol] + H+ [cytosol] + phosphate [cytosol]

88. Chloride diffusion extracellular to periplasm
   Chloride [extracellular space] <-> Chloride [periplasm]

89. Major Facilitator(MFS) TCDB:2.A.1.14.6, periplasmatic
   Chloride [periplasm] <-> Chloride [cytosol]

90. carbon dioxide diffusion extracellular to periplasm
   CO2 [extracellular space] <-> CO2 [periplasm]

91. CO2 Transporter via Diffusion, periplasmatic
   CO2 [periplasm] <-> CO2 [cytosol]

92. Co2+ diffusion extracellular to periplasm
   Co2+ [extracellular space] <-> Co2+ [periplasm]

93. cobalt transport in/out via permease (no H+), periplasmatic
   Co2+ [cytosol] <-> Co2+ [periplasm]

94. cytosine diffusion extracellular to periplasm
   cytosine [extracellular space] <-> cytosine [periplasm]

95. cytosine transport in via proton symport, periplasmatic
   cytosine [periplasm] + H+ [periplasm] -> cytosine [cytosol] + H+ [cytosol]

96. Cu2+ diffusion extracellular to periplasm
   Cu2+ [extracellular space] <-> Cu2+ [periplasm]

97. Copper transport via ABC system, periplasmatic
   ATP [cytosol] + Cu2+ [periplasm] + H2O [cytosol] -> ADP [cytosol] + Cu2+ [cytosol] + H+ [cytosol] + phosphate [cytosol]

98. Copper export via ATPase, periplasmatic
   ATP [cytosol] + Cu2+ [cytosol] + H2O [cytosol] -> ADP [cytosol] + Cu2+ [periplasm] + H+ [cytosol] + phosphate [cytosol]

99. deoxycholic acid diffusion extracellular to periplasm
   deoxycholic acid [extracellular space] <-> deoxycholic acid [periplasm]

100. Gemcitabine diffusion extracellular to periplasm
   Gemcitabine [extracellular space] <-> Gemcitabine [periplasm]

101. Cytidine Deaminase (Gemcitabine), periplasmatic
   Gemcitabine + H2O + H+ -> 2,2-Difluorodeoxyuridine + Ammonium  (periplasm)

102. 2,2-Difluorodeoxyuridine diffusion extracellular to periplasm
   2,2-Difluorodeoxyuridine [extracellular space] <-> 2,2-Difluorodeoxyuridine [periplasm]

103. glycochenodeoxycholate diffusion extracellular to periplasm
   glycochenodeoxycholate [extracellular space] <-> glycochenodeoxycholate [periplasm]

104. 2-deoxy-D-ribose diffusion extracellular to periplasm
   2-deoxy-D-ribose [extracellular space] <-> 2-deoxy-D-ribose [periplasm]

105. Deoxyribose transport via ABC system, periplasmatic
   ATP [cytosol] + 2-deoxy-D-ribose [periplasm] + H2O [cytosol] -> ADP [cytosol] + 2-deoxy-D-ribose [cytosol] + H+ [cytosol] + phosphate [cytosol]

106. ethanol diffusion extracellular to periplasm
   Ethanol [extracellular space] <-> Ethanol [periplasm]

107. ethanol reversible transport via proton symport, periplasmatic
   Ethanol [periplasm] + H+ [periplasm] <-> Ethanol [cytosol] + H+ [cytosol]

108. 5-Fluorocytosine diffusion extracellular to periplasm
   5-Fluorocytosine [extracellular space] <-> 5-Fluorocytosine [periplasm]

109. 5-fluorocytosine transport via Faciliated Diffusion, periplasmatic
   5-Fluorocytosine [periplasm] <-> 5-Fluorocytosine [cytosol]

110. Fe2+ diffusion extracellular to periplasm
   Fe2+ [extracellular space] <-> Fe2+ [periplasm]

111. iron (II) transport via ABC system, periplasmatic
   ATP [cytosol] + Fe2+ [periplasm] + H2O [cytosol] -> ADP [cytosol] + Fe2+ [cytosol] + H+ [cytosol] + phosphate [cytosol]

112. Fe3+ diffusion extracellular to periplasm
   Fe3+ [extracellular space] <-> Fe3+ [periplasm]

113. iron (III) transport via ABC system, periplasmatic, EC 3.6.3.30
   ATP [cytosol] + Fe3+ [periplasm] + H2O [cytosol] -> ADP [cytosol] + Fe3+ [cytosol] + H+ [cytosol] + phosphate [cytosol]

114. iron III transport, periplasmatic
   Fe3+ [periplasm] -> Fe3+ [cytosol]

115. Ferrichrome diffusion extracellular to periplasm
   Ferrichrome [extracellular space] <-> Ferrichrome [periplasm]

116. Ferrichrome transport via ABC module, periplasmatic, EC 3.6.3.34
   ATP [cytosol] + Ferrichrome [periplasm] + H2O [cytosol] -> ADP [cytosol] + Ferrichrome [cytosol] + H+ [cytosol] + phosphate [cytosol]

117. Formate diffusion extracellular to periplasm
   Formate [extracellular space] <-> Formate [periplasm]

118. formate transport in via proton symport, periplasmatic
   Formate [periplasm] + H+ [periplasm] <-> Formate [cytosol] + H+ [cytosol]

119. D-Fructose diffusion extracellular to periplasm
   D-Fructose [extracellular space] <-> D-Fructose [periplasm]

120. D-fructose transport via PEP:Pyr PTS, periplasmatic
   D-Fructose [periplasm] + Phosphoenolpyruvate [cytosol] -> D-Fructose 1-phosphate [cytosol] + Pyruvate [cytosol]

121. Transport of D-Fructose via Uniport, periplasmatic
   D-Fructose [periplasm] <-> D-Fructose [cytosol]

122. Fumarate diffusion extracellular to periplasm
   Fumarate [extracellular space] <-> Fumarate [periplasm]

123. Fumarate transport via proton symport (2 H), periplasmatic
   Fumarate [periplasm] + 2 H+ [periplasm] -> Fumarate [cytosol] + 2 H+ [cytosol]

124. Fumarate transport via diffusion, periplasmatic
   Fumarate [cytosol] <-> Fumarate [periplasm]

125. galactitol diffusion extracellular to periplasm
   galactitol [extracellular space] <-> galactitol [periplasm]

126. Galactitol transport via PEP:Pyr PTS, periplasmatic
   galactitol [periplasm] + Phosphoenolpyruvate [cytosol] -> Galactitol 1-phosphate [cytosol] + Pyruvate [cytosol]

127. galacturonate transport in via proton symport, periplasmatic
   D-Galacturonate [cytosol] + H+ [cytosol] <-> D-Galacturonate [periplasm] + H+ [periplasm]

128. D-Galacturonate diffusion extracellular to periplasm
   D-Galacturonate [extracellular space] <-> D-Galacturonate [periplasm]

129. D-Galactose diffusion extracellular to periplasm
   D-Galactose [extracellular space] <-> D-Galactose [periplasm]

130. D-galactose transport via ABC system, periplasmatic, EC 3.6.3.17
   ATP [cytosol] + D-Galactose [periplasm] + H2O [cytosol] -> ADP [cytosol] + D-Galactose [cytosol] + H+ [cytosol] + phosphate [cytosol]

131. Galactose Transport (Uniport), periplasmatic
   D-Galactose [periplasm] <-> D-Galactose [cytosol]

132. D-Galactose Transport via Proton Symport, periplasmatic
   D-Galactose [periplasm] + 2 H+ [periplasm] -> D-Galactose [cytosol] + 2 H+ [cytosol]

133. D-Glucosamine diffusion extracellular to periplasm
   D-Glucosamine [extracellular space] <-> D-Glucosamine [periplasm]

134. D-glucosamine transport via PEP:Pyr PTS, periplasmatic
   D-Glucosamine [periplasm] + Phosphoenolpyruvate [cytosol] -> D-Glucosamine 6-phosphate [cytosol] + Pyruvate [cytosol]

135. glycolaldehyde diffusion extracellular to periplasm
   glycolaldehyde [extracellular space] <-> glycolaldehyde [periplasm]

136. Glycoaldehydye reversible transport, periplasmatic
   glycolaldehyde [periplasm] <-> glycolaldehyde [cytosol]

137. Glycocholate diffusion extracellular to periplasm
   glycocholate [extracellular space] <-> glycocholate [periplasm]

138. D-gluconate diffusion extracellular to periplasm
   D-gluconate [extracellular space] <-> D-gluconate [periplasm]

139. D-gluconate transport via proton symport, reversible, periplasmatic
   D-gluconate [periplasm] + H+ [periplasm] <-> D-gluconate [cytosol] + H+ [cytosol]

140. D-glucuronate diffusion extracellular to periplasm
   D-glucuronate [extracellular space] <-> D-glucuronate [periplasm]

141. glucuronate transport in via proton symport, periplasmatic
   D-glucuronate [periplasm] + H+ [periplasm] <-> D-glucuronate [cytosol] + H+ [cytosol]

142. D-glucose diffusion extracellular to periplasm
   D-glucose [extracellular space] <-> D-glucose [periplasm]

143. D-glucose transport via ABC system, periplasmatic, EC 3.6.3.17
   ATP [cytosol] + D-glucose [periplasm] + H2O [cytosol] -> ADP [cytosol] + D-glucose [cytosol] + H+ [cytosol] + phosphate [cytosol]

144. D-glucose transport via PEP:Pyr PTS, periplasmatic
   D-glucose [periplasm] + Phosphoenolpyruvate [cytosol] -> D-Glucose 6-phosphate [cytosol] + Pyruvate [cytosol]

145. D-glucose transport in via proton symport, periplasmatic
   D-glucose [periplasm] + H+ [periplasm] -> D-glucose [cytosol] + H+ [cytosol]

146. L-glutamine diffusion extracellular to periplasm
   L-glutamine [extracellular space] <-> L-glutamine [periplasm]

147. L-glutamine transport via ABC system, periplasmatic, EC 3.6.3.21
   ATP [cytosol] + L-glutamine [periplasm] + H2O [cytosol] -> ADP [cytosol] + L-glutamine [cytosol] + H+ [cytosol] + phosphate [cytosol]

148. L-glutamate diffusion extracellular to periplasm
   L-glutamate [extracellular space] <-> L-glutamate [periplasm]

149. L-glutamate transport via ABC system, periplasmatic, EC 3.6.3.21
   ATP [cytosol] + L-glutamate [periplasm] + H2O [cytosol] -> ADP [cytosol] + L-glutamate [cytosol] + H+ [cytosol] + phosphate [cytosol]

150. Major Facilitator (Mfs) Tcdb:2.A.18.6.3, periplasmatic
   L-glutamate [periplasm] + Sodium [periplasm] -> L-glutamate [cytosol] + Sodium [cytosol]

151. Glycyl-L-asparagine diffusion extracellular to periplasm
   Glycyl-L-asparagine [extracellular space] <-> Glycyl-L-asparagine [periplasm]

152. Glycyl-L-asparagine transport via ABC system, periplasmatic
   ATP [cytosol] + Glycyl-L-asparagine [periplasm] + H2O [cytosol] -> ADP [cytosol] + Glycyl-L-asparagine [cytosol] + H+ [cytosol] + phosphate [cytosol]

153. Glycyl-L-aspartate diffusion extracellular to periplasm
   Glycyl-L-aspartate [extracellular space] <-> Glycyl-L-aspartate [periplasm]

154. Glycyl-L-aspartate transport via ABC system, periplasmatic
   ATP [cytosol] + Glycyl-L-aspartate [periplasm] + H2O [cytosol] -> ADP [cytosol] + Glycyl-L-aspartate [cytosol] + H+ [cytosol] + phosphate [cytosol]

155. glycine betaine diffusion extracellular to periplasm
   glycine betaine [extracellular space] <-> glycine betaine [periplasm]

156. Glycine betaine transport via ABC system, periplasmatic
   ATP [cytosol] + glycine betaine [periplasm] + H2O [cytosol] -> ADP [cytosol] + glycine betaine [cytosol] + H+ [cytosol] + phosphate [cytosol]

157. Glycerol 3-phosphate diffusion extracellular to periplasm
   Glycerol 3-phosphate [extracellular space] <-> Glycerol 3-phosphate [periplasm]

158. sn-Glycerol 3-phosphate transport via ABC system, periplasmatic, EC 3.6.3.20
   ATP [cytosol] + Glycerol 3-phosphate [periplasm] + H2O [cytosol] -> ADP [cytosol] + Glycerol 3-phosphate [cytosol] + H+ [cytosol] + phosphate [cytosol]

159. glycerol-3-phosphate transport in via proton symport irreversible, periplasmatic
   Glycerol 3-phosphate [periplasm] + H+ [periplasm] -> Glycerol 3-phosphate [cytosol] + H+ [cytosol]

160. Gly-Cys diffusion extracellular to periplasm
   Gly-Cys [extracellular space] <-> Gly-Cys [periplasm]

161. Gly-Cys ABC transporter, periplasmatic
   ATP [cytosol] + Gly-Cys [periplasm] + H2O [cytosol] -> ADP [cytosol] + Gly-Cys [cytosol] + H+ [cytosol] + phosphate [cytosol]

162. Glycerol diffusion extracellular to periplasm
   Glycerol [extracellular space] <-> Glycerol [periplasm]

163. Glycerol Transport via Channel, periplasmatic
   Glycerol [cytosol] <-> Glycerol [periplasm]

164. Glycyl-L-glutamine diffusion extracellular to periplasm
   Glycyl-L-glutamine [extracellular space] <-> Glycyl-L-glutamine [periplasm]

165. Glycyl-L-glutamine transport via ABC system, periplasmatic
   ATP [cytosol] + Glycyl-L-glutamine [periplasm] + H2O [cytosol] -> ADP [cytosol] + Glycyl-L-glutamine [cytosol] + H+ [cytosol] + phosphate [cytosol]

166. Glycyl-L-glutamate diffusion extracellular to periplasm
   Glycyl-L-glutamate [extracellular space] <-> Glycyl-L-glutamate [periplasm]

167. Glycyl-L-glutamate transport via ABC system, periplasmatic
   ATP [cytosol] + Glycyl-L-glutamate [periplasm] + H2O [cytosol] -> ADP [cytosol] + Glycyl-L-glutamate [cytosol] + H+ [cytosol] + phosphate [cytosol]

168. Glycylleucine diffusion extracellular to periplasm
   Glycylleucine [extracellular space] <-> Glycylleucine [periplasm]

169. Transport of Glycylleucine by the Apical Pept1 Amino Acid Transporters, periplasmatic
   Glycylleucine [periplasm] + H+ [periplasm] -> Glycylleucine [cytosol] + H+ [cytosol]

170. Glycyl-L-methionine diffusion extracellular to periplasm
   Glycyl-L-methionine [extracellular space] <-> Glycyl-L-methionine [periplasm]

171. Glycyl-L-methionine transport via ABC system, periplasmatic
   ATP [cytosol] + Glycyl-L-methionine [periplasm] + H2O [cytosol] -> ADP [cytosol] + Glycyl-L-methionine [cytosol] + H+ [cytosol] + phosphate [cytosol]

172. Glycylphenylalanine diffusion extracellular to periplasm
   Glycylphenylalanine [extracellular space] <-> Glycylphenylalanine [periplasm]

Subsystem: Transport, periplasmatic